One subsystem of MGYG000311145.gff (ParkinsonLab/ChickenGIT_modeling), a genome-scale metabolic model of an organism or community that the file does not name: 4 reactions and 2 genes.

1. Ethanol:NADP+ oxidoreductase, EC 1.1.1.2
   NADP + Ethanol <=> H+ + NADPH + Acetaldehyde  (cytosol)
   Genes: MGYG000311145_19_11527_12654

2. Glycerol:NADP+ oxidoreductase, EC 1.1.1.2
   NADP + Glycerol <=> H+ + NADPH + D-Glyceraldehyde  (cytosol)
   Genes: MGYG000311145_19_11527_12654 or MGYG000311145_28_4195_4857

3. indole-3-ethanol:NADP+ oxidoreductase, EC 1.1.1.2
   NADP + Tryptophol <=> H+ + NADPH + Indoleacetaldehyde  (cytosol)
   Genes: MGYG000311145_19_11527_12654

4. 6-Hydroxyhexanoate:NADP+ oxidoreductase, EC 1.1.1.2
   NADP + 6-Hydroxyhexanoate <=> H+ + NADPH + 6-Oxohexanoate  (cytosol)
   Genes: MGYG000311145_19_11527_12654

Genes: MGYG000311145_19_11527_12654, MGYG000311145_28_4195_4857

Subsystem: erythritol biosynthesis I